One subsystem of NL_bin_38_pep (JianfengLiu1/Biohydrogen_GEMs_iMeta), a genome-scale metabolic model of an organism or community that the file does not name: 14 reactions and 8 genes.
The model file names no subsystems; reactions are grouped by the subsystem or pathway that their identifiers have in BiGG, VMH, KEGG or MetaCyc, so a group may be only a fragment of its pathway.

- 2 D-Alanine + ATP <=> ADP + D-Alanyl-D-alanine + H+ + Phosphate in the cytosol. D-alanine-D-alanine ligase (reversible) (EC 6.3.2.4), encoded by NL_bin_38_GM000486.
- D-Alanyl-D-alanine + ATP + UDP-N-acetylmuramoyl-L-alanyl-D-gamma-glutamyl-meso-2,6-diaminopimelate => ADP + H+ + Phosphate + UDP-N-acetylmuramoyl-L-alanyl-D-glutamyl-meso-2,6-diaminopimeloyl-D-alanyl-D-alanine in the cytosol. UDP-N-acetylmuramoyl-L-alanyl-D-glutamyl-meso-2,6-diaminopimeloyl-D-alanyl-D-alanine synthetase (EC 6.3.2.10), no gene assigned.
- Undecaprenyl phosphate + UDP-N-acetylmuramoyl-L-alanyl-D-glutamyl-meso-2,6-diaminopimeloyl-D-alanyl-D-alanine => Undecaprenyl-diphospho-N-acetylmuramoyl-L-alanyl-D-glutamyl-meso-2,6-diaminopimeloyl-D-alanyl-D-alanine + UMP in the cytosol. Phospho-N-acetylmuramoyl-pentapeptide-transferase (meso-2,6-diaminopimelate) (EC 2.7.8.13), no gene assigned.
- UDP-N-acetyl-D-glucosamine + Undecaprenyl-diphospho-N-acetylmuramoyl-L-alanyl-D-glutamyl-meso-2,6-diaminopimeloyl-D-alanyl-D-alanine => H+ + Undecaprenyl-diphospho-N-acetylmuramoyl-(N-acetylglucosamine)-L-ala-D-glu-meso-2,6-diaminopimeloyl-D-ala-D-ala + UDP in the cytosol. UDP-N-acetylglucosamine-N-acetylmuramyl-(pentapeptide)pyrophosphoryl-undecaprenol N-acetylglucosamine transferase (EC 2.4.1.227), encoded by NL_bin_38_GM000003.
- D-Glutamate <=> L-Glutamate in the cytosol. Glutamate racemase (EC 5.1.1.3), encoded by NL_bin_38_GM000462 or NL_bin_38_GM000582.
- N-Acetyl-D-glucosamine 1-phosphate + H+ + UTP => Diphosphate + UDP-N-acetyl-D-glucosamine in the cytosol. UDP-N-acetylglucosamine diphosphorylase (EC 2.7.7.23), no gene assigned.
- Phosphoenolpyruvate + UDP-N-acetyl-D-glucosamine => Phosphate + UDP-N-acetyl-3-O-(1-carboxyvinyl)-D-glucosamine in the cytosol. UDP-N-acetylglucosamine 1-carboxyvinyltransferase (EC 2.5.1.7), no gene assigned.
- H+ + NADPH + UDP-N-acetyl-3-O-(1-carboxyvinyl)-D-glucosamine => NADP+ + UDP-N-acetylmuramate in the cytosol. UDP-N-acetylenolpyruvoylglucosamine reductase (EC 1.3.1.98), encoded by NL_bin_38_GM000481.
- L-Alanine + ATP + UDP-N-acetylmuramate => ADP + H+ + Phosphate + UDP-N-acetylmuramoyl-L-alanine in the cytosol. UDP-N-acetylmuramoyl-L-alanine synthetase (EC 6.3.2.8), no gene assigned.
- ATP + D-Glutamate + UDP-N-acetylmuramoyl-L-alanine => ADP + H+ + Phosphate + UDP-N-acetylmuramoyl-L-alanyl-D-glutamate in the cytosol. UDP-N-acetylmuramoyl-L-alanyl-D-glutamate synthetase (EC 6.3.2.9), encoded by NL_bin_38_GM001047.
- Meso-2,6-Diaminoheptanedioate + ATP + UDP-N-acetylmuramoyl-L-alanyl-D-glutamate => ADP + H+ + Phosphate + UDP-N-acetylmuramoyl-L-alanyl-D-gamma-glutamyl-meso-2,6-diaminopimelate in the cytosol. UDP-N-acetylmuramoyl-L-alanyl-D-glutamyl-meso-2,6-diaminopimelate synthetase (EC 6.3.2.13), encoded by NL_bin_38_GM001046.
- H2O + Undecaprenyl diphosphate => H+ + Phosphate + Undecaprenyl phosphate in the cytosol. Undecaprenyl-diphosphatase, encoded by NL_bin_38_GM001068.
- H2O + Undecaprenyl diphosphate => H+ + Phosphate + Undecaprenyl phosphate in the extracellular space. Undecaprenyl-diphosphatase (periplasm), encoded by NL_bin_38_GM001068.
- D-Fructose 6-phosphate + L-Glutamine => D-Glucosamine 6-phosphate + L-Glutamate in the cytosol. Glutamine-fructose-6-phosphate transaminase (EC 2.6.1.16), no gene assigned.

Subsystem: Cell Envelope Biosynthesis